One subsystem of The Consensus Genome-Scale Metabolic Model of Yeast (hongzhonglu/digital_cell_course), a genome-scale metabolic model of Saccharomyces cerevisiae S288C: 27 reactions and 22 genes.

1. aspartate kinase, EC 2.7.2.4
   ATP + L-aspartate → 4-phospho-L-aspartate + ADP  (cytoplasm)
   Genes: HOM3
   Evidence: PMID 9315655

2. aspartate-semialdehyde dehydrogenase, EC 1.2.1.11
   4-phospho-L-aspartate + H+ + NADPH → L-aspartate 4-semialdehyde + NADP(+) + phosphate  (cytoplasm)
   Genes: HOM2
   Evidence: PMID 2570346

3. homoserine dehydrogenase (NADH), EC 1.1.1.3
   H+ + L-aspartate 4-semialdehyde + NADH → L-homoserine + NAD  (cytoplasm)
   Genes: HOM6
   Evidence: PMID 8500624, 11341914

4. homoserine kinase, EC 2.7.1.39
   ATP + L-homoserine → ADP + H+ + O-phospho-L-homoserine  (cytoplasm)
   Genes: THR1
   Evidence: PMID 8973190

5. threonine synthase, EC 4.2.3.1
   H2O + O-phospho-L-homoserine → L-threonine + phosphate  (cytoplasm)
   Genes: THR4
   Evidence: PMID 8082795

6. L-threonine deaminase, EC 4.3.1.17, 4.3.1.19
   L-threonine → 2-oxobutanoate + ammonium  (cytoplasm)
   Genes: CHA1
   Evidence: PMID 1628804

7. threonine aldolase, EC 4.1.2.48
   L-threonine → acetaldehyde + L-glycine  (cytoplasm)
   Genes: GLY1
   Evidence: PMID 9151955

8. glycine hydroxymethyltransferase, EC 2.1.2.1
   L-serine + THF ⇌ 5,10-methylenetetrahydrofolate + H2O + L-glycine  (cytoplasm)
   Genes: SHM2
   Evidence: PMID 8852837
   Note: alternative MetaNetX ID MNXR124474 (PR #220)

9. homoserine dehydrogenase (NADP), EC 1.1.1.3
   H+ + L-aspartate 4-semialdehyde + NADPH → L-homoserine + NADP(+)  (cytoplasm)
   Genes: HOM6
   Evidence: PMID 8500624

10. L-allo-threonine dehydrogenase, EC 1.1.1.381
   L-allothreonine + NADP(+) ⇌ H+ + L-2-amino-3-oxobutanoate + NADPH  (cytoplasm)
   Genes: ORA1
   Evidence: PMID 12535615

11. glycine C-acetyltransferase
   CoA + L-2-amino-3-oxobutanoate → acetyl-CoA + L-glycine  (cytoplasm)
   Evidence: PMID 3086094

12. L-2-amino-3-oxobutanoate decarboxylation (spontaneous)
   H+ + L-2-amino-3-oxobutanoate → aminoacetone + CO2  (cytoplasm)

13. Aminoacetone:oxygen oxidoreductase(deaminating)(flavin-containing)
   aminoacetone + H2O + oxygen → ammonium + hydrogen peroxide + methylglyoxal  (cytoplasm)
   Evidence: PMID 3086094

14. L-serine dehydrogenase, EC 1.1.1.381
   L-serine + NADP(+) → H+ + L-alpha-formylglycine + NADPH  (cytoplasm)
   Genes: ORA1
   Evidence: PMID 12535615

15. glycine hydroxymethyltransferase, EC 2.1.2.1
   L-serine + THF ⇌ 5,10-methylenetetrahydrofolate + H2O + L-glycine  (mitochondrion)
   Genes: SHM1
   Evidence: PMID 22672422, 8852837
   Note: alternative MetaNetX ID MNXR124474 (PR #220)

16. glycine cleavage system, EC 1.4.4.2, 1.8.1.4, 2.1.2.10
   L-glycine + NAD + THF → 5,10-methylenetetrahydrofolate + ammonium + CO2 + NADH  (mitochondrion)
   Genes: GCV3 and GCV1 and LPD1 and GCV2

17. glycine-cleavage complex (lipoamide), EC 1.2.4.2, 1.4.4.2, 1.8.1.4, 2.1.2.10, 2.3.1.61
   dihydrolipoamide + NAD → H+ + lipoamide + NADH  (mitochondrion)
   Genes: (GCV3 and GCV1 and LPD1 and GCV2) or (KGD2 and LPD1 and KGD1)

18. L-allo-threonine aldolase, EC 4.1.2.48
   L-allothreonine → acetaldehyde + L-glycine  (cytoplasm)
   Genes: GLY1
   Evidence: PMID 9151955

19. L-threonine deaminase, EC 4.3.1.19
   L-threonine → 2-oxobutanoate + ammonium  (mitochondrion)
   Genes: ILV1
   Evidence: PMID 3289762

20. phosphoglycerate dehydrogenase, EC 1.1.1.399, 1.1.1.95
   3-phosphonato-D-glycerate(3-) + NAD → 3-phospho-hydroxypyruvate + H+ + NADH  (cytoplasm)
   Genes: SER3 or SER33
   Evidence: PMID 12525494

21. phosphoserine transaminase, EC 2.6.1.52
   3-phospho-hydroxypyruvate + L-glutamate → 2-oxoglutarate + 3-phospho-serine  (cytoplasm)
   Genes: SER1
   Evidence: PMID 8017107

22. phosphoglycerate dehydrogenase, EC 1.1.1.95
   NAD + 2-hydroxyglutarate ⇌ 2-oxoglutarate + H+ + NADH  (cytoplasm)
   Genes: SER33 or SER3
   Note: metabolites observed in metabolomics data (PR #156)

23. phosphoserine phosphatase (L-serine), EC 3.1.3.3
   3-phospho-serine + H2O → L-serine + phosphate  (cytoplasm)
   Genes: SER2
   Evidence: PMID 1326413

24. cystathionine beta-synthase, EC 4.2.1.22
   L-homocysteine + L-serine → H2O + L-cystathionine  (cytoplasm)
   Genes: CYS4
   Evidence: PMID 10766767

25. L-serine deaminase, EC 4.3.1.17, 4.3.1.19
   L-serine → ammonium + pyruvate  (cytoplasm)
   Genes: CHA1
   Evidence: PMID 2194168

26. acid phosphatase / phosphotransferase, EC 3.1.3.-
   H2O + O-phospho-L-threonine → L-threonine + phosphate  (cytoplasm)
   Note: added after the Biolog update (PR #149); rhea:30579;O-phospho-L-threonine_P Source

27. D-O-Phosphoserine phosphohydrolase, EC 3.1.3.3
   H2O + O-phosphonatooxy-D-serine(2-) ⇌ phosphate + D-Serine  (cytoplasm)
   Note: added after the Biolog update (PR #149); rhea:24873;O-phosphonatooxy-D-serine(2-)_P Source

Genes: HOM3, HOM2, CYS4, GCV3, GCV1, LPD1, GCV2, SHM2, SHM1, KGD2, KGD1, HOM6, THR1, GLY1, ORA1, CHA1, ILV1, SER3, SER33, SER2, SER1, THR4

Subsystem: Glycine, serine and threonine metabolism